Triacylglycerol Degradation TG(18:1(11Z)/18:0/18:0) (SMP0012913, PW013776)

Organism: Arabidopsis thaliana
Category: Metabolic

Description:
In higher plants, the primary seed storage reserve is triacylglycerol rather than carbohydrates. Thus, triacylglycerol degradation is an important pathway from which plants obtain energy for growth. First, triacylglycerol lipase, an enzyme localized to the oil body (storage vacuole) membrane, catalyzes the conversion of a triglyceride into a 1,2-diglyceride. Second, the predicted enzyme diglyceride lipase (coloured orange in the image) is theorized to catalyze the conversion of a 1,2-diglyceride iinto a 2-acylglycerol. Third, a 2-acylglycerol is spontaneously converted into a 1-monoglyceride. Fourth, acylhydrolase catalyzes the conversion of a 1-monoglyceride into glycerol. Fifth, glycerol kinase catalyzes the conversion of glycerol into glycerol 3-phosphate. Sixth, glycerol-3-phosphate dehydrogenase (coloured dark green in the image), localized to the mitochondrial inner membrane, catalyzes the conversion of glycerol 3-phosphate into glycerone phosphate.

Reactions and transport:
1. Water + TG(18:1(11Z)/18:0/18:0) => Stearic acid + Hydrogen Ion + DG(18:1(11Z)/18:0/0:0); catalyst: triacylglycerol lipase (SDP1); EC 3.1.1.3
2. Water + DG(18:1(11Z)/18:0/0:0) => Hydrogen Ion + MG(0:0/18:0/0:0) + cis-Vaccenic acid; catalyst: diglyceride lipase (?); EC 3.1.1.34/3.1.1.79
3. MG(0:0/18:0/0:0) => MG(18:0/0:0/0:0); spontaneous
4. Water + MG(18:0/0:0/0:0) => Glycerol + Stearic acid + Hydrogen Ion; catalyst: acylhydrolase (DSEL); EC 3.1.1.23
5. Glycerol + Adenosine triphosphate <=> Adenosine diphosphate + Hydrogen Ion + Glycerol 3-phosphate; catalyst: glycerol kinase (NHO1); EC 2.7.1.30
6. Transport: Glycerol 3-phosphate [Cytosol] => Glycerol 3-phosphate [Mitochondrial Inner Membrane]; transporter: glycerol 3-phosphate transporter (?)
7. Glycerol 3-phosphate + an electron-transfer quinone => Glycerone phosphate + electron-transfer quinol; catalyst: glycerol-3-phosphate dehydrogenase (SDP6); EC 1.1.5.3

Linked pathways:
diacylglycerol and triacylglycerol biosynthesis via TG(18:1(11Z)/18:0/18:0)

Proteins:
glycerol kinase (NHO1, Q9M8L4); acylhydrolase (DSEL, O49523); glycerol 3-phosphate transporter (?, Z0Z000); glycerol-3-phosphate dehydrogenase (SDP6, Q9SS48); diglyceride lipase (?, Z0Z000); triacylglycerol lipase (SDP1, Q9LZA6)

Metabolites:
Adenosine diphosphate; Adenosine triphosphate; DG(18:1(11Z)/18:0/0:0); Glycerol; Glycerol 3-phosphate; Glycerone phosphate; Hydrogen Ion; MG(0:0/18:0/0:0); MG(18:0/0:0/0:0); Stearic acid; TG(18:1(11Z)/18:0/18:0); Water; an electron-transfer quinone; cis-Vaccenic acid; electron-transfer quinol

References:
PMID 22303259, PMID 21477884, PMID 14756771, PMID 12586344